AGORA2 Ruminococcus bicirculans ERR2221172: Aminosugar metabolism
Organism: Ruminococcus bicirculans ERR2221172
7 reactions and 9 genes.

1. N-Acetylglucosamine 2-Epimerase, EC 5.1.3.8
   N-acetyl-D-glucosamine <-> N-acetyl-D-mannosamine  (cytosol)
   Genes: ERR2221172.contigs.RAST.CDS.105
   KEGG R01207; MetaNetX MNXR95247

2. Glutamine-Fructose-6-Phosphate Transaminase, EC 2.6.1.16
   D-Fructose 6-phosphate + L-glutamine -> D-Glucosamine 6-phosphate + L-glutamate  (cytosol)
   Genes: ERR2221172.contigs.RAST.CDS.169 or ERR2221172.contigs.RAST.CDS.2470
   MetaNetX MNXR100107

3. UDP-N-Acetylglucosamine Diphosphorylase, EC 2.7.7.23
   N-Acetyl-D-glucosamine 1-phosphate + H+ + UTP -> Diphosphate + UDP-N-acetyl-alpha-D-glucosamine(2-)  (cytosol)
   Genes: ERR2221172.contigs.RAST.CDS.1908 and ERR2221172.contigs.RAST.CDS.1908
   MetaNetX MNXR105033

4. UDP-N-acetylglucosamine 2-epimerase, EC 5.1.3.14
   UDP-N-acetyl-alpha-D-glucosamine(2-) <-> UDP-N-acetyl-D-mannosamine  (cytosol)
   MetaNetX MNXR55976

5. beta-1,4-N-acetylmannosaminyltransferase, EC 2.4.1.187
   UDP-N-acetyl-D-mannosamine + Undecaprenyl diphospho N-acetyl-glucosamine <-> N-Acetyl-beta-D-mannosaminyl-1,4-N-acetyl-D- glucosaminyldiphosphoundecaprenol + H+ + UDP  (cytosol)
   MetaNetX MNXR71097

6. UDP-N-Acetylglucosamine 4-Epimerase, EC 5.1.3.7
   UDP-N-acetyl-alpha-D-glucosamine(2-) <-> UDP-N-acetyl-D-galactosamine(2-)  (cytosol)
   Genes: ERR2221172.contigs.RAST.CDS.1603 or ERR2221172.contigs.RAST.CDS.2427 or ERR2221172.contigs.RAST.CDS.1333
   MetaNetX MNXR55978

7. UDP-N-acetylglucosamine 1-carboxyvinyltransferase (EC 2.5.1.7)
   Phosphoenolpyruvate + UDP-N-acetyl-alpha-D-glucosamine(2-) <-> phosphate + UDP-N-acetyl-3-O-(1-carboxyvinyl)-D-glucosamine  (cytosol)
   Genes: ERR2221172.contigs.RAST.CDS.2213 or ERR2221172.contigs.RAST.CDS.1696
   MetaNetX MNXR55980